Vitamin B2 metabolism in Ruminococcaceae nov ERR2221397
Subsystem of AGORA2 Ruminococcaceae nov ERR2221397, a genome-scale metabolic model of Ruminococcaceae nov ERR2221397, version 2.01. It holds 4 reactions and 3 genes.

1. GTP diphosphokinase (GTPDPK), EC 2.7.6.5
   ATP + GTP -> AMP + Guanosine 3-diphosphate 5-triphosphate + H+  (cytosol)
   Genes: ERR2221397.contigs.RAST.CDS.627
   MetaNetX MNXR69192

2. 5-Nucleotidase (dTMP) (NTD5_a), EC 3.1.3.35, 3.1.3.5, 3.1.3.89
   H2O + NMN -> phosphate + N-Ribosylnicotinamide  (cytosol)
   Genes: ERR2221397.contigs.RAST.CDS.1887
   MetaNetX MNXR15016

3. Riboflavin Kinase (RBFK), EC 2.7.1.26
   ATP + Riboflavin -> ADP + FMN + H+  (cytosol)
   Genes: ERR2221397.contigs.RAST.CDS.1657 and ERR2221397.contigs.RAST.CDS.1657
   KEGG R00549; MetaNetX MNXR103429

4. FMN Adenylyltransferase (FMNAT), EC 2.7.7.2
   ATP + FMN + H+ -> FAD + Diphosphate  (cytosol)
   Genes: ERR2221397.contigs.RAST.CDS.1657 and ERR2221397.contigs.RAST.CDS.1657
   Rhea 17240; KEGG R00161; MetaNetX MNXR95501

Genes: ERR2221397.contigs.RAST.CDS.1657, ERR2221397.contigs.RAST.CDS.627, ERR2221397.contigs.RAST.CDS.1887